Pathway: Peptidoglycan biosynthesis - Coxiella burnetii RSA 493
KEGG pathway cbu00550
Organism: Coxiella burnetii RSA 493 (Prokaryotes > Bacteria > other Gammaproteobacteria > Coxiella)
Derived from the reference map by orthology, which does not show that the pathway is active here.
Class: Metabolism > Glycan biosynthesis and metabolism

Reactions:
  UDP-N-acetyl-alpha-D-glucosamine => UDP-N-acetyl-3-(1-carboxyvinyl)-D-glucosamine. Phosphoenolpyruvate + UDP-N-acetyl-alpha-D-glucosamine <=> UDP-N-acetyl-3-(1-carboxyvinyl)-D-glucosamine + Orthophosphate (R00660, EC 2.5.1.7). Catalysed by UDP-N-acetylglucosamine 1-carboxyvinyltransferase: murA (CBU_0751).
  UDP-N-acetyl-3-(1-carboxyvinyl)-D-glucosamine => UDP-N-acetylmuramate. UDP-N-acetylmuramate + NAD+ <=> UDP-N-acetyl-3-(1-carboxyvinyl)-D-glucosamine + NADH + H+ (R03191, EC 1.3.1.98). Catalysed by UDP-N-acetylmuramate dehydrogenase: murB (CBU_0137).
  UDP-N-acetylmuramate => UDP-N-acetylmuramoyl-L-alanine. ATP + UDP-N-acetylmuramate + L-Alanine <=> ADP + Orthophosphate + UDP-N-acetylmuramoyl-L-alanine (R03193, EC 6.3.2.8). Catalysed by UDP-N-acetylmuramate--alanine ligase: murC (CBU_0136).
  UDP-N-acetylmuramoyl-L-alanine => UDP-N-acetylmuramoyl-L-alanyl-D-glutamate. ATP + UDP-N-acetylmuramoyl-L-alanine + D-Glutamate <=> ADP + Orthophosphate + UDP-N-acetylmuramoyl-L-alanyl-D-glutamate (R02783, EC 6.3.2.9). Catalysed by UDP-N-acetylmuramoylalanine--D-glutamate ligase: murD (CBU_0131).
  UDP-N-acetylmuramoyl-L-alanyl-gamma-D-glutamyl-L-lysine + D-Alanyl-D-alanine => UDPMurNAc(oyl-L-Ala-D-gamma-Glu-L-Lys-D-Ala-D-Ala). ATP + UDP-N-acetylmuramoyl-L-alanyl-gamma-D-glutamyl-L-lysine + D-Alanyl-D-alanine <=> ADP + Orthophosphate + UDPMurNAc(oyl-L-Ala-D-gamma-Glu-L-Lys-D-Ala-D-Ala) (R04573, EC 6.3.2.10). Catalysed by UDP-N-acetylmuramoyl-tripeptide--D-alanyl-D-alanine ligase: murF (CBU_0124).
  UDPMurNAc(oyl-L-Ala-D-gamma-Glu-L-Lys-D-Ala-D-Ala) + di-trans,poly-cis-Undecaprenyl phosphate => MurAc(oyl-L-Ala-D-gamma-Glu-L-Lys-D-Ala-D-Ala)-diphospho-undecaprenol. UDPMurNAc(oyl-L-Ala-D-gamma-Glu-L-Lys-D-Ala-D-Ala) + di-trans,poly-cis-Undecaprenyl phosphate <=> UMP + MurAc(oyl-L-Ala-D-gamma-Glu-L-Lys-D-Ala-D-Ala)-diphospho-undecaprenol (R05629, EC 2.7.8.13). Catalysed by phospho-N-acetylmuramoyl-pentapeptide-transferase: mraY (CBU_0125).
  MurAc(oyl-L-Ala-D-gamma-Glu-L-Lys-D-Ala-D-Ala)-diphospho-undecaprenol => Undecaprenyl-diphospho-N-acetylmuramoyl-(N-acetylglucosamine)-L-alanyl-gamma-D-glutamyl-L-lysyl-D-alanyl-D-alanine. MurAc(oyl-L-Ala-D-gamma-Glu-L-Lys-D-Ala-D-Ala)-diphospho-undecaprenol + UDP-N-acetyl-alpha-D-glucosamine <=> Undecaprenyl-diphospho-N-acetylmuramoyl-(N-acetylglucosamine)-L-alanyl-gamma-D-glutamyl-L-lysyl-D-alanyl-D-alanine + UDP (R05662, EC 2.4.1.227). Catalysed by UDP-N-acetylglucosamine--N-acetylmuramyl-(pentapeptide) pyrophosphoryl-undecaprenol N-acetylglucosamine transferase: murG (CBU_0135).
  UDP-N-acetylmuramoyl-L-alanyl-D-glutamate => UDP-N-acetylmuramoyl-L-alanyl-gamma-D-glutamyl-meso-2,6-diaminopimelate. ATP + UDP-N-acetylmuramoyl-L-alanyl-D-glutamate + meso-2,6-Diaminoheptanedioate <=> ADP + Orthophosphate + UDP-N-acetylmuramoyl-L-alanyl-gamma-D-glutamyl-meso-2,6-diaminopimelate (R02788, EC 6.3.2.13). Catalysed by UDP-N-acetylmuramoyl-L-alanyl-D-glutamate--2,6-diaminopimelate ligase: murE (CBU_0123).
  UDP-N-acetylmuramoyl-L-alanyl-gamma-D-glutamyl-meso-2,6-diaminopimelate + D-Alanyl-D-alanine => UDP-N-acetylmuramoyl-L-alanyl-D-glutamyl-6-carboxy-L-lysyl-D-alanyl-D-alanine. ATP + UDP-N-acetylmuramoyl-L-alanyl-gamma-D-glutamyl-meso-2,6-diaminopimelate + D-Alanyl-D-alanine <=> ADP + Orthophosphate + UDP-N-acetylmuramoyl-L-alanyl-D-glutamyl-6-carboxy-L-lysyl-D-alanyl-D-alanine (R04617, EC 6.3.2.10). Catalysed by UDP-N-acetylmuramoyl-tripeptide--D-alanyl-D-alanine ligase: murF.
  UDP-N-acetylmuramoyl-L-alanyl-D-glutamyl-6-carboxy-L-lysyl-D-alanyl-D-alanine + di-trans,poly-cis-Undecaprenyl phosphate => Undecaprenyl-diphospho-N-acetylmuramoyl-L-alanyl-D-glutamyl-meso-2,6-diaminopimeloyl-D-alanyl-D-alanine. UDP-N-acetylmuramoyl-L-alanyl-D-glutamyl-6-carboxy-L-lysyl-D-alanyl-D-alanine + di-trans,poly-cis-Undecaprenyl phosphate <=> UMP + Undecaprenyl-diphospho-N-acetylmuramoyl-L-alanyl-D-glutamyl-meso-2,6-diaminopimeloyl-D-alanyl-D-alanine (R05630, EC 2.7.8.13). Catalysed by phospho-N-acetylmuramoyl-pentapeptide-transferase: mraY.
  Undecaprenyl-diphospho-N-acetylmuramoyl-L-alanyl-D-glutamyl-meso-2,6-diaminopimeloyl-D-alanyl-D-alanine => Undecaprenyl-diphospho-N-acetylmuramoyl-(N-acetylglucosamine)-L-alanyl-D-glutamyl-meso-2,6-diaminopimeloyl-D-alanyl-D-alanine. Undecaprenyl-diphospho-N-acetylmuramoyl-L-alanyl-D-glutamyl-meso-2,6-diaminopimeloyl-D-alanyl-D-alanine + UDP-N-acetyl-alpha-D-glucosamine <=> Undecaprenyl-diphospho-N-acetylmuramoyl-(N-acetylglucosamine)-L-alanyl-D-glutamyl-meso-2,6-diaminopimeloyl-D-alanyl-D-alanine + UDP (R05032, EC 2.4.1.227). Catalysed by UDP-N-acetylglucosamine--N-acetylmuramyl-(pentapeptide) pyrophosphoryl-undecaprenol N-acetylglucosamine transferase: murG.
  UDP-N-acetyl-3-(1-carboxyvinyl)-D-glucosamine => UDP-N-acetylmuramate. UDP-N-acetylmuramate + NADP+ <=> UDP-N-acetyl-3-(1-carboxyvinyl)-D-glucosamine + NADPH + H+ (R03192, EC 1.3.1.98). Catalysed by UDP-N-acetylmuramate dehydrogenase: murB.
  D-Alanine <=> D-Alanyl-D-alanine. ATP + 2 D-Alanine <=> ADP + Orthophosphate + D-Alanyl-D-alanine (R01150, EC 6.3.2.4). Catalysed by D-alanine-D-alanine ligase: CBU_1338.
  trans,trans-Farnesyl diphosphate => di-trans,poly-cis-Undecaprenyl diphosphate. trans,trans-Farnesyl diphosphate + 8 Isopentenyl diphosphate <=> di-trans,poly-cis-Undecaprenyl diphosphate + 8 Diphosphate (R06447, EC 2.5.1.31). Catalysed by undecaprenyl diphosphate synthase: uppS (CBU_1382).

Other genes on the map:
  ponA (CBU_1887): multimodular transpeptidase-transglycosylase PBP 1A [K05366; EC 2.4.99.28, 3.4.16.4]
  pbpA (CBU_0550): cell elongation specific D,D-transpeptidase [K05515; EC 3.4.16.4]
  ftsI (CBU_0118): cell division protein [K03587; EC 3.4.16.4]
  CBU_1261: D-alanyl-D-alanine serine-type carboxypeptidase [K07258; EC 3.4.16.4]
  dacB (CBU_0009): D-alanyl-meso-diaminopimelate endopeptidase [K07259; EC 3.4.16.4, 3.4.21.-]
